Nucleotide metabolism - Mycolicibacterium rhodesiae
KEGG pathway mrh01232
Organism: Mycolicibacterium rhodesiae (Prokaryotes > Bacteria > Actinomycetota > Mycolicibacterium)
Genes are placed on KEGG's reference pathway by orthology. The organism may not use every step.
Class: Pathway map

[Deoxyribonucleotide biosynthesis, ADP/GDP/CDP/UDP => dATP/dGTP/dCTP/dUTP (module M00053, complete in this genome)]
(1) ADP => dADP. dADP + Thioredoxin disulfide + H2O <=> Thioredoxin + ADP (R02017, EC 1.17.4.1). Catalysed by ribonucleoside-diphosphate reductase alpha chain: MycrhN_6001; ribonucleoside-diphosphate reductase beta chain: MycrhN_5987, MycrhN_6276.
(2) dADP <=> dATP. ATP + dADP <=> ADP + dATP (R01137, EC 2.7.4.6). Catalysed by nucleoside-diphosphate kinase: MycrhN_4211.
(3) New starting compound: GDP => dGDP. dGDP + Thioredoxin disulfide + H2O <=> GDP + Thioredoxin (R02019, EC 1.17.4.1). Catalysed by ribonucleoside-diphosphate reductase alpha chain: MycrhN_6001; ribonucleoside-diphosphate reductase beta chain: MycrhN_5987, MycrhN_6276.
(4) dGDP <=> dGTP. ATP + dGDP <=> ADP + dGTP (R01857, EC 2.7.4.6). Catalysed by nucleoside-diphosphate kinase: MycrhN_4211.
(5) New starting compound: CDP => dCDP. dCDP + Thioredoxin disulfide + H2O <=> Thioredoxin + CDP (R02024, EC 1.17.4.1). Catalysed by ribonucleoside-diphosphate reductase alpha chain: MycrhN_6001; ribonucleoside-diphosphate reductase beta chain: MycrhN_5987, MycrhN_6276.
(6) dCDP <=> dCTP. ATP + dCDP <=> ADP + dCTP (R02326, EC 2.7.4.6). Catalysed by nucleoside-diphosphate kinase: MycrhN_4211.
(7) New starting compound: UDP <=> dUDP. dUDP + Thioredoxin disulfide + H2O <=> Thioredoxin + UDP (R02018, EC 1.17.4.1). Catalysed by ribonucleoside-diphosphate reductase alpha chain: MycrhN_6001; ribonucleoside-diphosphate reductase beta chain: MycrhN_5987, MycrhN_6276.
(8) dUDP <=> dUTP. ATP + dUDP <=> ADP + dUTP (R02331, EC 2.7.4.6). Catalysed by nucleoside-diphosphate kinase: MycrhN_4211.

[Pyrimidine deoxyribonucleotide biosynthesis, UDP => dTTP (module M00938, complete in this genome)]
(1) UDP <=> dUDP. Reaction R02018 (MycrhN_6001, MycrhN_5987, MycrhN_6276), as in step 7 of module M00053.
(2) dUDP <=> dUTP. Reaction R02331 (MycrhN_4211), as in step 8 of module M00053.
(3) dUTP => dUMP. dUTP + H2O <=> dUMP + Diphosphate (R02100, EC 3.6.1.23). Catalysed by dUTP diphosphatase: MycrhN_5558.
(4) dUMP => dTMP. dUMP + 5,10-Methylenetetrahydrofolate <=> Dihydrofolate + dTMP (R02101, EC 2.1.1.45). Catalysed by thymidylate synthase: MycrhN_5638. Alternatively: 5,10-Methylenetetrahydrofolate + dUMP + NADPH + H+ <=> Tetrahydrofolate + dTMP + NADP+ (R06613, EC 2.1.1.148). Catalysed by thymidylate synthase (FAD): MycrhN_5633.
(5) dTMP => dTDP. ATP + dTMP <=> ADP + dTDP (R02094, EC 2.7.4.9). Catalysed by dTMP kinase: MycrhN_0403.
(6) dTDP <=> dTTP. ATP + dTDP <=> ADP + dTTP (R02093, EC 2.7.4.6). Catalysed by nucleoside-diphosphate kinase: MycrhN_4211.

[Guanine ribonucleotide biosynthesis, IMP => GDP,GTP (module M00050, complete in this genome)]
(1) IMP => Xanthosine 5'-phosphate. IMP + NAD+ + H2O <=> Xanthosine 5'-phosphate + NADH + H+ (R01130, EC 1.1.1.205). Catalysed by IMP dehydrogenase: MycrhN_0567, MycrhN_0568.
(2) Xanthosine 5'-phosphate => GMP. ATP + Xanthosine 5'-phosphate + Ammonia <=> AMP + Diphosphate + GMP (R01230, EC 6.3.5.2). Catalysed by GMP synthase (glutamine-hydrolysing): MycrhN_0556, MycrhN_4975. Alternatively: ATP + Xanthosine 5'-phosphate + L-Glutamine + H2O <=> AMP + Diphosphate + GMP + L-Glutamate (R01231, EC 6.3.5.2). Catalysed by GMP synthase (glutamine-hydrolysing): MycrhN_0556, MycrhN_4975.
(3) GMP <=> GDP. ATP + GMP <=> ADP + GDP (R00332, EC 2.7.4.8). Catalysed by guanylate kinase: MycrhN_5370.
(4) GDP <=> GTP. ATP + GDP <=> ADP + GTP (R00330, EC 2.7.4.6). Catalysed by nucleoside-diphosphate kinase: MycrhN_4211.

[Pyrimidine ribonucleotide biosynthesis, UMP => UDP/UTP,CDP/CTP (module M00052, complete in this genome)]
(1) UMP <=> UDP. ATP + UMP <=> ADP + UDP (R00158, EC 2.7.4.22). Catalysed by uridylate kinase: MycrhN_5770.
(2) UDP <=> UTP. ATP + UDP <=> ADP + UTP (R00156, EC 2.7.4.6). Catalysed by nucleoside-diphosphate kinase: MycrhN_4211.
(3) UTP => CTP. ATP + UTP + Ammonia <=> ADP + Orthophosphate + CTP (R00571, EC 6.3.4.2). Catalysed by CTP synthase: MycrhN_4690. Alternatively: ATP + UTP + L-Glutamine + H2O <=> ADP + Orthophosphate + CTP + L-Glutamate (R00573, EC 6.3.4.2). Catalysed by CTP synthase: MycrhN_4690.
(4) CTP <=> CDP. ATP + CDP <=> ADP + CTP (R00570, EC 2.7.4.6). Catalysed by nucleoside-diphosphate kinase: MycrhN_4211.

[Adenine ribonucleotide biosynthesis, IMP => ADP,ATP (module M00049, complete in this genome)]
(1) IMP => N6-(1,2-Dicarboxyethyl)-AMP. GTP + IMP + L-Aspartate <=> GDP + Orthophosphate + N6-(1,2-Dicarboxyethyl)-AMP (R01135, EC 6.3.4.4). Catalysed by adenylosuccinate synthase: MycrhN_1311.
(2) N6-(1,2-Dicarboxyethyl)-AMP => AMP. N6-(1,2-Dicarboxyethyl)-AMP <=> Fumarate + AMP (R01083, EC 4.3.2.2). Catalysed by adenylosuccinate lyase: MycrhN_2431.
(3) AMP <=> ADP. ATP + AMP <=> 2 ADP (R00127, EC 2.7.4.3). Catalysed by adenylate kinase: MycrhN_0656, MycrhN_2993.
(4) ADP <=> ATP. ATP + NDP <=> ADP + Nucleoside triphosphate (R00331, EC 2.7.4.6). Catalysed by nucleoside-diphosphate kinase: MycrhN_4211.

[Adenine ribonucleotide degradation, AMP => Urate (module M00958, partly present)]
(1) AMP => IMP. Reaction R00181. No gene is listed for this step.
(2) IMP => Inosine. IMP + H2O <=> Inosine + Orthophosphate (R01126, EC 3.1.3.5). Catalysed by 5'-nucleotidase: MycrhN_5798.
(3) From the substrate of step 1: AMP => Adenosine. AMP + H2O <=> Adenosine + Orthophosphate (R00183, EC 3.1.3.5). Catalysed by 5'-nucleotidase: MycrhN_5798.
(4) Adenosine => Inosine. Adenosine + H2O <=> Inosine + Ammonia (R01560, EC 3.5.4.4). Catalysed by adenosine deaminase: MycrhN_0497; purine-nucleoside/S-methyl-5'-thioadenosine phosphorylase / adenosine deaminase: MycrhN_4556.
(5) Inosine <=> Hypoxanthine. Inosine + Orthophosphate <=> Hypoxanthine + alpha-D-Ribose 1-phosphate (R01863, EC 2.4.2.1). Catalysed by purine-nucleoside phosphorylase: MycrhN_0484; purine-nucleoside/S-methyl-5'-thioadenosine phosphorylase / adenosine deaminase: MycrhN_4556.
(6) Hypoxanthine => Xanthine. Reaction R01768 or R01769. No gene is listed for this step.
(7) Xanthine => Urate. Reaction R02103 or R02107. No gene is listed for this step.

[Guanine ribonucleotide degradation, GMP => Urate (module M00959, partly present)]
(1) GMP => Guanosine. GMP + H2O <=> Guanosine + Orthophosphate (R01227, EC 3.1.3.5). Catalysed by 5'-nucleotidase: MycrhN_5798.
(2) Guanosine <=> Guanine. Guanosine + Orthophosphate <=> Guanine + alpha-D-Ribose 1-phosphate (R02147, EC 2.4.2.1). Catalysed by purine-nucleoside phosphorylase: MycrhN_0484; purine-nucleoside/S-methyl-5'-thioadenosine phosphorylase / adenosine deaminase: MycrhN_4556.
(3) Guanine => Xanthine. Reaction R01676. No gene is listed for this step.
(4) Xanthine => Urate. Reaction R02103 or R02107. No gene is listed for this step.

[Further reactions]
  Adenine <=> AMP. AMP + Diphosphate <=> Adenine + 5-Phospho-alpha-D-ribose 1-diphosphate (R00190, EC 2.4.2.7). Catalysed by adenine phosphoribosyltransferase: MycrhN_5463.
  Hypoxanthine => IMP. IMP + Diphosphate <=> Hypoxanthine + 5-Phospho-alpha-D-ribose 1-diphosphate (R01132, EC 2.4.2.8). Catalysed by hypoxanthine phosphoribosyltransferase: MycrhN_2188.
  GMP => IMP. IMP + Ammonia + NADP+ <=> GMP + NADPH + H+ (R01134, EC 1.7.1.7). Catalysed by GMP reductase: MycrhN_4827.
  dGTP => Deoxyguanosine. dGTP + H2O <=> Deoxyguanosine + Triphosphate (R01856, EC 3.1.5.1). Catalysed by dGTPase: MycrhN_4351.
  dGMP => Deoxyguanosine. dGMP + H2O <=> Deoxyguanosine + Orthophosphate (R01968, EC 3.1.3.5). Catalysed by 5'-nucleotidase: MycrhN_5798.
  Deoxyguanosine <=> Guanine. Deoxyguanosine + Orthophosphate <=> Guanine + 2-Deoxy-D-ribose 1-phosphate (R01969, EC 2.4.2.1). Catalysed by purine-nucleoside phosphorylase: MycrhN_0484.
  Guanine => GMP. GMP + Diphosphate <=> Guanine + 5-Phospho-alpha-D-ribose 1-diphosphate (R01229, EC 2.4.2.8). Catalysed by hypoxanthine phosphoribosyltransferase: MycrhN_2188.
  dGMP <=> dGDP. ATP + dGMP <=> ADP + dGDP (R02090, EC 2.7.4.8). Catalysed by guanylate kinase: MycrhN_5370.
  Uracil => UMP. UMP + Diphosphate <=> Uracil + 5-Phospho-alpha-D-ribose 1-diphosphate (R00966, EC 2.4.2.9). Catalysed by uracil phosphoribosyltransferase: MycrhN_0489; pyrimidine operon attenuation protein / uracil phosphoribosyltransferase: MycrhN_5380.
  UMP => Uridine. UMP + H2O <=> Uridine + Orthophosphate (R00963, EC 3.1.3.5). Catalysed by 5'-nucleotidase: MycrhN_5798.
  CMP => Cytidine. CMP + H2O <=> Cytidine + Orthophosphate (R00511, EC 3.1.3.5). Catalysed by 5'-nucleotidase: MycrhN_5798.
  CMP <=> CDP. ATP + CMP <=> ADP + CDP (R00512, EC 2.7.4.25). Catalysed by CMP/dCMP kinase: MycrhN_4698.
  Cytidine => Uridine. Cytidine + H2O <=> Uridine + Ammonia (R01878, EC 3.5.4.5). Catalysed by cytidine deaminase: MycrhN_0499.
  dUMP => dUDP. ATP + dUMP <=> ADP + dUDP (R02098, EC 2.7.4.9). Catalysed by dTMP kinase: MycrhN_0403.
  dUMP => Deoxyuridine. dUMP + H2O <=> Deoxyuridine + Orthophosphate (R02102, EC 3.1.3.5). Catalysed by 5'-nucleotidase: MycrhN_5798.
  dCMP => Deoxycytidine. dCMP + H2O <=> Deoxycytidine + Orthophosphate (R01664, EC 3.1.3.5). Catalysed by 5'-nucleotidase: MycrhN_5798.
  dCMP <=> dCDP. ATP + dCMP <=> ADP + dCDP (R01665, EC 2.7.4.25). Catalysed by CMP/dCMP kinase: MycrhN_4698.
  Deoxycytidine => Deoxyuridine. Deoxycytidine + H2O <=> Deoxyuridine + Ammonia (R02485, EC 3.5.4.5). Catalysed by cytidine deaminase: MycrhN_0499.
  dCTP => dUTP. dCTP + H2O <=> dUTP + Ammonia (R02325, EC 3.5.4.13). Catalysed by dCTP deaminase: MycrhN_1368.
  dTMP => Thymidine. dTMP + H2O <=> Thymidine + Orthophosphate (R01569, EC 3.1.3.5). Catalysed by 5'-nucleotidase: MycrhN_5798.
  Thymidine <=> Thymine. Thymidine + Orthophosphate <=> Thymine + 2-Deoxy-D-ribose 1-phosphate (R01570, EC 2.4.2.4). Catalysed by thymidine phosphorylase: MycrhN_0498.
  dTTP => dTMP. dTTP + H2O <=> dTMP + Diphosphate (R11323, EC 3.6.1.9, 3.6.1.-). Catalysed by nucleoside triphosphate diphosphatase: MycrhN_3421; nucleoside triphosphate pyrophosphatase: MycrhN_0439.
  Inosine => Hypoxanthine. Inosine + H2O <=> Hypoxanthine + D-Ribose (R01770, EC 3.2.2.1). Catalysed by purine nucleosidase: MycrhN_0547.
  Adenosine <=> AMP. ATP + Adenosine <=> ADP + AMP (R00185, EC 2.7.1.20). Catalysed by adenosine kinase: MycrhN_4509.
  Adenosine => Adenine. Adenosine + H2O <=> Adenine + D-Ribose (R01245, EC 3.2.2.1). Catalysed by purine nucleosidase: MycrhN_0547.
  Adenosine <=> Adenine. Adenosine + Orthophosphate <=> Adenine + alpha-D-Ribose 1-phosphate (R01561, EC 2.4.2.1). Catalysed by purine-nucleoside phosphorylase: MycrhN_0484; purine-nucleoside/S-methyl-5'-thioadenosine phosphorylase / adenosine deaminase: MycrhN_4556.
  Xanthine => Xanthosine 5'-phosphate. Xanthosine 5'-phosphate + Diphosphate <=> Xanthine + 5-Phospho-alpha-D-ribose 1-diphosphate (R02142, EC 2.4.2.8). Catalysed by hypoxanthine phosphoribosyltransferase: MycrhN_2188.
  Xanthosine 5'-phosphate => Xanthosine. Xanthosine 5'-phosphate + H2O <=> Xanthosine + Orthophosphate (R02719, EC 3.1.3.5). Catalysed by 5'-nucleotidase: MycrhN_5798.
  Xanthosine => Xanthine. Xanthosine + H2O <=> Xanthine + D-Ribose (R02143, EC 3.2.2.1). Catalysed by purine nucleosidase: MycrhN_0547.
  Xanthosine <=> Xanthine. Xanthosine + Orthophosphate <=> Xanthine + alpha-D-Ribose 1-phosphate (R02297, EC 2.4.2.1). Catalysed by purine-nucleoside phosphorylase: MycrhN_0484.
  ATP => AMP. ATP + H2O <=> AMP + Diphosphate (R00087, EC 3.6.1.9). Catalysed by nucleoside triphosphate diphosphatase: MycrhN_3421.
  GTP => GMP. GTP + H2O <=> GMP + Diphosphate (R00426, EC 3.6.1.9). Catalysed by nucleoside triphosphate diphosphatase: MycrhN_3421.
  UTP => UMP. UTP + H2O <=> UMP + Diphosphate (R00662, EC 3.6.1.9, 3.6.1.-). Catalysed by nucleoside triphosphate diphosphatase: MycrhN_3421; nucleoside triphosphate pyrophosphatase: MycrhN_0439.
  CTP => CMP. CTP + H2O <=> CMP + Diphosphate (R00515, EC 3.6.1.9, 3.6.1.-). Catalysed by nucleoside triphosphate diphosphatase: MycrhN_3421; nucleoside triphosphate pyrophosphatase: MycrhN_0439.
  Guanosine => Guanine. Guanosine + H2O <=> Guanine + D-Ribose (R01677, EC 3.2.2.1). Catalysed by purine nucleosidase: MycrhN_0547.
  XTP => Xanthosine 5'-phosphate. XTP + H2O <=> Xanthosine 5'-phosphate + Diphosphate (R02720, EC 3.6.1.66). Catalysed by XTP/dITP diphosphohydrolase: MycrhN_3872.
  dIDP <=> dITP. ATP + dIDP <=> ADP + dITP (R03530, EC 2.7.4.6). Catalysed by nucleoside-diphosphate kinase: MycrhN_4211.
  dITP => 2'-Deoxyinosine 5'-phosphate. dITP + H2O <=> 2'-Deoxyinosine 5'-phosphate + Diphosphate (R03531, EC 3.6.1.66). Catalysed by XTP/dITP diphosphohydrolase: MycrhN_3872.
  2'-Deoxyinosine 5'-phosphate => Deoxyinosine. 2'-Deoxyinosine 5'-phosphate + H2O <=> Deoxyinosine + Orthophosphate (R12958, EC 3.1.3.5). Catalysed by 5'-nucleotidase: MycrhN_5798.
  Deoxyinosine <=> Hypoxanthine. Deoxyinosine + Orthophosphate <=> Hypoxanthine + 2-Deoxy-D-ribose 1-phosphate (R02748, EC 2.4.2.1). Catalysed by purine-nucleoside phosphorylase: MycrhN_0484.
  IDP <=> ITP. ATP + IDP <=> ADP + ITP (R00722, EC 2.7.4.6). Catalysed by nucleoside-diphosphate kinase: MycrhN_4211.
  dAMP <=> dADP. ATP + dAMP <=> ADP + dADP (R01547, EC 2.7.4.3). Catalysed by adenylate kinase: MycrhN_0656, MycrhN_2993.
  dAMP => Deoxyadenosine. dAMP + H2O <=> Deoxyadenosine + Orthophosphate (R02088, EC 3.1.3.5). Catalysed by 5'-nucleotidase: MycrhN_5798.
  Deoxyadenosine => Deoxyinosine. Deoxyadenosine + H2O <=> Deoxyinosine + Ammonia (R02556, EC 3.5.4.4). Catalysed by adenosine deaminase: MycrhN_0497.
  Deoxyadenosine <=> Adenine. Deoxyadenosine + Orthophosphate <=> Adenine + 2-Deoxy-D-ribose 1-phosphate (R02557, EC 2.4.2.1). Catalysed by purine-nucleoside phosphorylase: MycrhN_0484.

[Modules complete in this genome]
  Adenine ribonucleotide biosynthesis, IMP => ADP,ATP (M00049)
  Guanine ribonucleotide biosynthesis, IMP => GDP,GTP (M00050)
  Pyrimidine ribonucleotide biosynthesis, UMP => UDP/UTP,CDP/CTP (M00052)
  Deoxyribonucleotide biosynthesis, ADP/GDP/CDP/UDP => dATP/dGTP/dCTP/dUTP (M00053)
  Pyrimidine deoxyribonucleotide biosynthesis, UDP => dTTP (M00938)
